Lactobacillus composti DSM 18527 = JCM 14202 (Tjmoutinho/Lactobacillus): Thiamine metabolism
Organism: Agrilactobacillus composti DSM 18527 = JCM 14202
7 reactions and 12 genes.
The model file names no subsystems; reactions are grouped by the subsystem or pathway that their identifiers have in BiGG, VMH, KEGG or MetaCyc, so a group may be only a fragment of its pathway.

reaction | equation | compartment | EC | gene rule | PMID
rxn00440_c: ATP:thiamine diphosphotransferase | ATP + Thiamin <=> AMP + TPP + H+ | cytosol | 2.7.6.2 | 1423734_._3_._peg_._901 | -
rxn00438_c: ATP:thiamin-phosphate phosphotransferase | ATP + H+ + Thiamine phosphate <=> ADP + TPP | cytosol | 2.7.4.16 | 1423734_._3_._peg_._2970 | -
rxn01537_c: Thiamin hydrolase | H2O + Thiamin => H+ + Toxopyrimidine + 4-Methyl-5--2-hydroxyethyl-thiazole | cytosol | 3.5.99.2 | 1423734_._3_._peg_._1035 or 1423734_._3_._peg_._2634 | -
rxn02484_c: ATP:4-amino-5-hydroxymethyl-2-methylpyrimidine 5-phosphotransferase | ATP + Toxopyrimidine <=> ADP + H+ + 4-Amino-5-phosphomethyl-2-methylpyrimidine | cytosol | 2.7.1.49 | 1423734_._3_._peg_._1835 or 1423734_._3_._peg_._3369 | -
rxn03108_c: ATP:4-amino-2-methyl-5-phosphomethylpyrimidine phosphotransferase | ATP + H+ + 4-Amino-5-phosphomethyl-2-methylpyrimidine <=> ADP + 4-Amino-2-methyl-5-diphosphomethylpyrimidine | cytosol | 2.7.4.7 | 1423734_._3_._peg_._1835 or 1423734_._3_._peg_._3369 | -
rxn02305_c: 2-methyl-4-amino-5-hydroxymethylpyrimidine-diphosphate:4-methyl-5-(2-phosphoethyl)-thiazole 2-methyl-4-aminopyridine-5-methenyltransferase | 4-Methyl-5--2-phosphoethyl-thiazole + 4-Amino-2-methyl-5-diphosphomethylpyrimidine <=> PPi + Thiamine phosphate | cytosol | 2.5.1.3 | 1423734_._3_._peg_._1836 or 1423734_._3_._peg_._3174 or 1423734_._3_._peg_._576 | -
rxn03075_c: ATP:4-methyl-5-(2-hydroxyethyl)-thiazole 2-phosphotransferase | ATP + 4-Methyl-5--2-hydroxyethyl-thiazole <=> ADP + H+ + 4-Methyl-5--2-phosphoethyl-thiazole | cytosol | 2.7.1.50 | 1423734_._3_._peg_._1611 or 1423734_._3_._peg_._1834 or 1423734_._3_._peg_._3173 | -